Starch and sucrose metabolism in Levilactobacillus zymae
Subsystem of Lactobacillus zymae strain ACA-DC 3411 (Tjmoutinho/Lactobacillus), a genome-scale metabolic model of Levilactobacillus zymae. It holds 8 reactions and 7 genes.
The model file names no subsystems; reactions are grouped by the subsystem or pathway that their identifiers have in BiGG, VMH, KEGG or MetaCyc, so a group may be only a fragment of its pathway.

1. maltose glucohydrolase, EC 3.2.1.20
   H2O + Maltose -> 2 D-Glucose  (cytosol)
   Genes: 267363_._3_._peg_._313

2. alpha,alpha-Trehalose:orthophosphate beta-D-glucosyltransferase, EC 2.4.1.64
   Phosphate + TRHL <-> D-Glucose + beta-D-Glucose 1-phosphate  (cytosol)
   Genes: (267363_._3_._peg_._2549 or 267363_._3_._peg_._343) and 267363_._3_._peg_._2549

3. Maltose:phosphate 1-beta-D-glucosyltransferase, EC 2.4.1.8
   Phosphate + Maltose <-> D-Glucose + beta-D-Glucose 1-phosphate  (cytosol)
   Genes: (267363_._3_._peg_._2549 or 267363_._3_._peg_._343) and 267363_._3_._peg_._2549

4. Dextrin 6-alpha-D-glucanohydrolase, EC 3.2.1.33
   H2O + Starch <-> D-Glucose + Amylose  (cytosol)
   Genes: 267363_._3_._peg_._2371

5. alpha,alpha-Trehalose glucohydrolase, EC 3.2.1.28
   H2O + TRHL <-> 2 D-Glucose  (cytosol)
   Genes: 267363_._3_._peg_._650

6. beta-D-Glucose 1-phosphate 1,6-phosphomutase, EC 5.4.2.6
   beta-D-Glucose 1-phosphate <-> beta-D-Glucose 6-phosphate  (cytosol)
   Genes: 267363_._3_._peg_._913 or 267363_._3_._peg_._913

7. cellobiose glucohydrolase, EC 3.2.1.21
   H2O + CELB -> 2 beta-D-Glucose  (cytosol)
   Genes: 267363_._3_._peg_._2041

8. cellobiose glucohydrolase, EC 3.2.1.21, 3.2.1.74
   H2O + CELB -> 2 D-Glucose  (cytosol)
   Genes: 267363_._3_._peg_._2041

Genes: 267363_._3_._peg_._313, 267363_._3_._peg_._2549, 267363_._3_._peg_._343, 267363_._3_._peg_._2041, 267363_._3_._peg_._913, 267363_._3_._peg_._2371, 267363_._3_._peg_._650